CDP-6-deoxy-D-gulose biosynthesis in an organism or community that the file does not name
Subsystem of filtered-Reactions.tbl (DriesClose/Validation-PaRMMoSaHN), a genome-scale metabolic model of an organism or community that the file does not name. It holds 5 reactions and 2 genes.

reaction | equation | compartment | EC | gene rule | PMID
rxn00704_c0: alpha-D-Glucose 1-phosphate 1,6-phosphomutase | Glucose-1-phosphate <=> D-glucose-6-phosphate | cytosol | 5.4.2.2, 2.7.5.1 | HFBJIN_01245 | -
rxn00778_c0: D-Ribose 1,5-phosphomutase | Ribose 1-phosphate <=> ribose-5-phosphate | cytosol | 5.4.2.7, 2.7.5.6 | HFBJIN_01245 or HFBJIN_16230 | -
rxn02379_c0: alpha-D-Hexose 1-phosphate 1,6-phosphomutase | alpha-D-Hexose 1-phosphate <=> alpha-D-Hexose 6-phosphate | cytosol | 5.4.2.2, 2.7.5.1 | HFBJIN_01245 | -
rxn12204_c0: alpha-D-glucose 1,6-phosphomutase | Glucose-1-phosphate <=> beta-D-Glucose 6-phosphate | cytosol | 5.4.2.2, 2.7.5.1 | HFBJIN_01245 | -
rxn15115_c0: D-Ribose 1,5-phosphomutase | Ribose 1-phosphate <=> alpha-D-Ribose 5-phosphate | cytosol | 5.4.2.7, 2.7.5.6 | HFBJIN_01245 or HFBJIN_16230 | -

Genes: HFBJIN_01245, HFBJIN_16230